Pathway: Aminoacyl-tRNA biosynthesis - Streptomyces sp. RPA4-2
KEGG pathway srpz00970
Organism: Streptomyces sp. RPA4-2 (Prokaryotes > Bacteria > Actinomycetota > Streptomyces)
The steps and any description are KEGG's general ones. This genome's genes are matched to them by orthology.
Class: Genetic Information Processing > Translation

Reactions
L-Asparaginyl-tRNA(Asn) => L-Aspartyl-tRNA(Asn). L-Asparaginyl-tRNA(Asn) + L-Glutamate + Orthophosphate + ADP <=> L-Aspartyl-tRNA(Asn) + L-Glutamine + ATP + H2O (R04212, EC 6.3.5.6). Catalysed by aspartyl-tRNA(Asn)/glutamyl-tRNA(Gln) amidotransferase subunit A: HEP85_15665, gatA (HEP85_28025); aspartyl-tRNA(Asn)/glutamyl-tRNA(Gln) amidotransferase subunit B: gatB (HEP85_28035); aspartyl-tRNA(Asn)/glutamyl-tRNA(Gln) amidotransferase subunit C: gatC (HEP85_28020).
Glutaminyl-tRNA => L-Glutamyl-tRNA(Gln). Glutaminyl-tRNA + L-Glutamate + Orthophosphate + ADP <=> L-Glutamyl-tRNA(Gln) + L-Glutamine + ATP + H2O (R03905, EC 6.3.5.7). Catalysed by aspartyl-tRNA(Asn)/glutamyl-tRNA(Gln) amidotransferase subunit A: HEP85_15665, gatA; aspartyl-tRNA(Asn)/glutamyl-tRNA(Gln) amidotransferase subunit B: gatB; aspartyl-tRNA(Asn)/glutamyl-tRNA(Gln) amidotransferase subunit C: gatC.
L-Glutamate => L-Glutamyl-tRNA(Glu). tRNA(Glu) + L-Glutamate + ATP <=> L-Glutamyl-tRNA(Glu) + Diphosphate + AMP (R05578, EC 6.1.1.17). Catalysed by glutamyl-tRNA synthetase: gltX (HEP85_28285).

Other genes on the map
HEP85_14145: tRNA-Ala [K14218]
HEP85_14170: tRNA-Ala [K14218]
HEP85_17675: tRNA-Ala [K14218]
HEP85_20990: tRNA-Ala [K14218]
HEP85_14965: tRNA-Arg [K14219]
HEP85_17860: tRNA-Arg [K14219]
HEP85_20250: tRNA-Arg [K14219]
HEP85_27300: tRNA-Arg [K14219]
HEP85_13615: tRNA-Asn [K14220]
HEP85_13620: tRNA-Asn [K14220]
HEP85_19650: tRNA-Asp [K14221]
HEP85_19670: tRNA-Asp [K14221]
HEP85_08465: tRNA-Cys [K14222]
HEP85_16230: tRNA-Cys [K14222]
HEP85_17285: tRNA-Gln [K14223]
HEP85_28305: tRNA-Gln [K14223]
HEP85_28320: tRNA-Gln [K14223]
HEP85_19645: tRNA-Glu [K14224]
HEP85_28310: tRNA-Glu [K14224]
HEP85_28315: tRNA-Glu [K14224]
HEP85_28325: tRNA-Glu [K14224]
HEP85_08460: tRNA-Gly [K14225]
HEP85_14485: tRNA-Gly [K14225]
HEP85_19740: tRNA-Gly [K14225]
HEP85_19745: tRNA-Gly [K14225]
HEP85_19770: tRNA-Gly [K14225]
HEP85_21885: tRNA-Gly [K14225]
HEP85_33130: tRNA-Gly [K14225]
HEP85_15520: tRNA-His [K14226]
HEP85_20955: tRNA-Ile [K14227]
HEP85_09210: tRNA-Leu [K14228]
HEP85_11240: tRNA-Leu [K14228]
HEP85_16035: tRNA-Leu [K14228]
HEP85_17100: tRNA-Leu [K14228]
HEP85_21080: tRNA-Leu [K14228]
HEP85_32350: tRNA-Leu [K14228]
HEP85_15630: tRNA-Lys [K14229]
HEP85_15700: tRNA-Lys [K14229]
HEP85_15735: tRNA-Lys [K14229]
HEP85_19620: tRNA-Lys [K14229]
HEP85_02185: tRNA-Met [K14230]
HEP85_13610: tRNA-Ile [K14230]
HEP85_19600: tRNA-Met [K14230]
HEP85_23755: tRNA-Met [K14230]
HEP85_26520: tRNA-Met [K14230]
HEP85_26530: tRNA-Met [K14230]
HEP85_19655: tRNA-Phe [K14231]
HEP85_14480: tRNA-Pro [K14232]
HEP85_22325: tRNA-Pro [K14232]
HEP85_33535: tRNA-Pro [K14232]
HEP85_33620: tRNA-Pro [K14232]
HEP85_33680: tRNA-Pro [K14232]
HEP85_19805: tRNA-Ser [K14233]
HEP85_20045: tRNA-Ser [K14233]
HEP85_20255: tRNA-Ser [K14233]
HEP85_20330: tRNA-Ser [K14233]
HEP85_20445: tRNA-Ser [K14233]
HEP85_18860: tRNA-Thr [K14234]
HEP85_22555: tRNA-Thr [K14234]
HEP85_23750: tRNA-Thr [K14234]
HEP85_29195: tRNA-Thr [K14234]
HEP85_23805: tRNA-Trp [K14235]
HEP85_33160: tRNA-Trp [K14235]
HEP85_23730: tRNA-Tyr [K14236]
HEP85_08400: tRNA-Val [K14237]
HEP85_08410: tRNA-Val [K14237]
HEP85_08470: tRNA-Val [K14237]
HEP85_08475: tRNA-Val [K14237]
HEP85_08480: tRNA-Val [K14237]
HEP85_13240: tRNA-Val [K14237]
HEP85_02385: tRNA-Sec [K14238]

Compounds on the reference map, across all species
L-Glutamate; Glycine; L-Alanine; L-Lysine; L-Aspartate; L-Arginine; L-Glutamine; L-Serine; L-Methionine; L-Tryptophan; L-Phenylalanine; L-Tyrosine; L-Cysteine; Tetrahydrofolate; L-Leucine; L-Histidine; L-Proline; L-Asparagine; L-Valine; L-Threonine; 10-Formyltetrahydrofolate; L-Isoleucine; L-Alanyl-tRNA; O-Phospho-L-serine; L-Lysyl-tRNA; L-Leucyl-tRNA; L-Arginyl-tRNA(Arg); Glutaminyl-tRNA; Glycyl-tRNA(Gly); L-Methionyl-tRNA; L-Seryl-tRNA(Ser); L-Valyl-tRNA(Val); L-Prolyl-tRNA(Pro); L-Tyrosyl-tRNA(Tyr); L-Aspartyl-tRNA(Asp); L-Glutamyl-tRNA(Glu); L-Histidyl-tRNA(His); L-Threonyl-tRNA(Thr); L-Cysteinyl-tRNA(Cys); L-Isoleucyl-tRNA(Ile); N-Formylmethionyl-tRNA; L-Asparaginyl-tRNA(Asn); L-Phenylalanyl-tRNA(Phe); L-Tryptophanyl-tRNA(Trp); L-Glutamyl-tRNA(Gln); L-Aspartyl-tRNA(Asn); L-Seryl-tRNA(Sec); L-Selenocysteinyl-tRNA(Sec); L-Pyrrolysine; O-Phosphoseryl-tRNA(Sec); O-Phosphoseryl-tRNA(Cys); L-Pyrrolysyl-tRNA(Pyl)

Related pathways
Alanine, aspartate and glutamate metabolism; Glycine, serine and threonine metabolism; Cysteine and methionine metabolism; Valine, leucine and isoleucine biosynthesis; Lysine biosynthesis; Arginine and proline metabolism; Histidine metabolism; Tryptophan metabolism; Phenylalanine, tyrosine and tryptophan biosynthesis
